Porphyrin and chlorophyll metabolism in Pseudomonas oryzihabitans
Subsystem of KBase model GCF_001518815.1, a genome-scale metabolic model of Pseudomonas oryzihabitans. It holds 37 reactions and 29 genes.
The model file names no subsystems; reactions are grouped by the subsystem or pathway that their identifiers have in BiGG, VMH, KEGG or MetaCyc, so a group may be only a fragment of its pathway.

1. Uroporphyrinogen I carboxy-lyase, EC 4.1.1.37
   4 H+ + UroporphyrinogenI ⇌ 4 CO2 + CoproporphyrinogenI  (cytosol)
   Genes: APT59_RS03170

2. S-Adenosyl-L-methionine:precorrin-4 C20-methyltransferase, EC 2.1.1.130
   S-Adenosyl-L-methionine + Precorrin 2 ⇌ S-Adenosyl-homocysteine + H+ + Precorrin 3A  (cytosol)
   Genes: APT59_RS19355

3. Precorrin 5 <=> Precorrin 6X, EC 2.1.1.152
   H2O + S-Adenosyl-L-methionine + Precorrin 5 ⇌ S-Adenosyl-homocysteine + Acetate + 2 H+ + Precorrin 6A  (cytosol)
   Genes: APT59_RS06440

4. cobalt-precorrin-4 methyltransferase, EC 2.1.1.133
   S-Adenosyl-L-methionine + Cobalt-precorrin 4 ⇌ S-Adenosyl-homocysteine + H+ + Cobalt-precorrin 5  (cytosol)
   Genes: APT59_RS19385

5. S-adenosyl-L-methionine:precorrin-4 C11 methyltransferase, EC 2.1.1.133
   S-Adenosyl-L-methionine + Precorrin 4 ⇌ S-Adenosyl-homocysteine + H+ + Precorrin 5  (cytosol)
   Genes: APT59_RS19385

6. S-Adenosyl-L-methionine:precorrin-3B C17-methyltransferase, EC 2.1.1.131
   S-Adenosyl-L-methionine + Precorrin 3B ⇌ S-Adenosyl-homocysteine + 2 H+ + Precorrin 4  (cytosol)
   Genes: APT59_RS19350

7. precorrin-3B C17-methyltransferase, EC 2.1.1.131
   S-Adenosyl-L-methionine + Cobalt-precorrin 3 ⇌ S-Adenosyl-homocysteine + Cobalt-precorrin 4  (cytosol)
   Genes: APT59_RS19350

8. 5-aminolevulinate hydro-lyase (adding 5-aminolevulinate and cyclizing; porphobilinogen-forming), EC 4.2.1.24
   2 5-Aminolevulinate → 2 H2O + H+ + Porphobilinogen  (cytosol)
   Genes: APT59_RS20680

9. porphobilinogen:(4-[2-carboxyethyl]-3-[carboxymethyl]pyrrol-2-yl)methyltransferase (hydrolysing), EC 2.5.1.61, 4.3.1.8
   H2O + 4 Porphobilinogen → 4 NH3 + Hydroxymethylbilane  (cytosol)
   Genes: APT59_RS20750

10. Hydroxymethylbilane hydro-lyase(cyclizing), EC 4.2.1.75
   Hydroxymethylbilane ⇌ H2O + UroporphyrinogenIII  (cytosol)
   Genes: APT59_RS20745 and APT59_RS20740

11. Uroporphyrinogen-III carboxy-lyase, EC 4.1.1.37
   4 H+ + UroporphyrinogenIII ⇌ 4 CO2 + CoproporphyrinogenIII  (cytosol)
   Genes: APT59_RS03170

12. coproporphyrinogen-III:S-adenosyl-L-methionine oxidoreductase(decarboxylating), EC 1.3.98.3, 1.3.99.22
   2 S-Adenosyl-L-methionine + CoproporphyrinogenIII ⇌ 2 CO2 + 2 L-Methionine + ProtoporphyrinogenIX + 2 5'-Deoxyadenosine  (cytosol)
   Genes: APT59_RS09260

13. Coproporphyrinogen:oxygen oxidoreductase(decarboxylating), EC 1.3.3.3
   O2 + 2 H+ + CoproporphyrinogenIII ⇌ 2 H2O + 2 CO2 + ProtoporphyrinogenIX  (cytosol)
   Genes: APT59_RS00240

14. Protoporphyrinogen-IX:oxygen oxidoreductase, EC 1.3.3.4
   3 O2 + 2 ProtoporphyrinogenIX → 6 H2O + 2 Protoporphyrin  (cytosol)

15. protoheme ferro-lyase (protoporphyrin-forming), EC 4.99.1.1
   Protoporphyrin + Fe2+ ⇌ Heme + 2 H+  (cytosol)
   Genes: APT59_RS02850

16. protoheme IX farnesyltransferase, EC 2.5.1.-
   H2O + Heme + Farnesyldiphosphate ⇌ PPi + H+ + hemeO  (cytosol)
   Genes: APT59_RS17815

17. L-threonine-O-3-phosphate carboxy-lyase, EC 4.1.1.81
   H+ + L-Threonine phosphate → CO2 + (R)-1-Aminopropan-2-yl phosphate  (cytosol)
   Genes: APT59_RS07135

18. adenosylcobyric acid:(R)-1-aminopropan-2-yl phosphate ligase, EC 6.3.1.10
   ATP + (R)-1-Aminopropan-2-yl phosphate + Adenosylcobyric acid ⇌ ADP + Phosphate + H+ + Adenosyl cobinamide phosphate  (cytosol)
   Genes: APT59_RS07130

19. Adenosyl cobinamide kinase, EC 2.7.1.156
   ATP + Adenosyl cobinamide ⇌ ADP + H+ + Adenosyl cobinamide phosphate  (cytosol)
   Genes: APT59_RS07145

20. Adenosyl cobinamide phosphate guanyltransferase, EC 2.7.7.62
   GTP + Adenosyl cobinamide phosphate ⇌ PPi + H+ + Adenosylcobinamide-GDP  (cytosol)
   Genes: APT59_RS07145

21. Adenosylcobalamin 5'-phosphate synthase, EC 2.7.8.26
   alpha-Ribazole + Adenosylcobinamide-GDP ⇌ H+ + GMP + Calomide  (cytosol)
   Genes: APT59_RS07160

22. rxn04413, EC 2.7.1.156
   GTP + Adenosyl cobinamide ⇌ GDP + H+ + Adenosyl cobinamide phosphate  (cytosol)
   Genes: APT59_RS07145

23. (S)-4-Amino-5-oxopentanoate 4,5-aminomutase, EC 5.4.3.8
   5-Aminolevulinate ⇌ L-Glutamate1-semialdehyde  (cytosol)
   Genes: APT59_RS05380

24. L-glutamate-semialdehyde: NADP+ oxidoreductase(L-glutamyl-tRNA(Glu)-forming), EC 1.2.1.70
   NADPH + H+ + L-Glutamyl-tRNA-Glu ⇌ NADP + L-Glutamate1-semialdehyde + tRNA-Glu  (cytosol)
   Genes: APT59_RS02795

25. L-Glutamate:tRNA(Glu) ligase (AMP-forming), EC 6.1.1.17, 6.1.1.24
   ATP + L-Glutamate + tRNA-Glu → PPi + AMP + H+ + L-Glutamyl-tRNA-Glu  (cytosol)
   Genes: APT59_RS14855

26. precorrin-8X methylmutase, EC 5.4.1.2, 5.4.99.60
   2 H+ + Cobalt-precorrin 8 ⇌ Cobyrinate  (cytosol)
   Genes: APT59_RS19360

27. cob(II)yrinic acid-a,c-diamide:FMN oxidoreductase, EC 1.16.8.1
   FMNH2 + 2 Cob(II)yrinate diamide ⇌ FMN + 3 H+ + 2 Cob(I)yrinate diamide  (cytosol)
   Genes: APT59_RS07125

28. ATP:cob(I)yrinic acid-a,c-diamide Cobeta-adenosyltransferase, EC 2.5.1.17
   ATP + H+ + Cob(I)yrinate diamide ⇌ Triphosphate + Adenosyl cobyrinate diamide  (cytosol)
   Genes: APT59_RS07115

29. ATP:cobinamide Cobeta-adenosyltransferase, EC 2.5.1.17
   ATP + H+ + Cobinamide ⇌ Triphosphate + Adenosyl cobinamide  (cytosol)
   Genes: APT59_RS07115

30. adenosylcobyric acid:(R)-1-aminopropan-2-ol ligase (ADP-forming), EC 6.3.1.10
   ATP + 1-Aminopropan-2-ol + Adenosylcobyric acid ⇌ ADP + Phosphate + H+ + Adenosyl cobinamide  (cytosol)
   Genes: APT59_RS07130

31. adenosylcobyric acid synthase (glutamine-hydrolysing), EC 6.3.5.10
   4 H2O + 4 ATP + 4 L-Glutamine + Adenosyl cobyrinate diamide ⇌ 4 ADP + 4 Phosphate + 4 L-Glutamate + 4 H+ + Adenosylcobyric acid  (cytosol)
   Genes: APT59_RS07140

32. Nicotinate-nucleotide:dimethylbenzimidazole phospho-D-ribosyltransferase, EC 2.4.2.21
   Nicotinate ribonucleotide + Dimethylbenzimidazole ⇌ H+ + Niacin + alpha-Ribazole 5'-phosphate  (cytosol)
   Genes: APT59_RS07150

33. alpha-ribazole 5-phosphate phosphatase, EC 3.1.3.73
   H2O + alpha-Ribazole 5'-phosphate → Phosphate + alpha-Ribazole  (cytosol)
   Genes: APT59_RS07155

34. S-Adenosyl-L-methionine:uroporphyrin-III C-methyltransferase, EC 4.99.1.4
   2 H+ + Siroheme ⇌ Sirohydrochlorin + Fe2+  (cytosol)
   Genes: APT59_RS09720

35. Fe(II):oxygen oxidoreductase, EC 1.16.3.1
   O2 + 4 H+ + 4 Fe2+ ⇌ 2 H2O + 4 fe3  (cytosol)
   Genes: APT59_RS01485 and APT59_RS14540

36. Precorrin 8X 11,12-methylmutase, EC 5.4.1.2, 5.4.99.61
   3 H+ + Precorrin 8 ⇌ Hydrogenobyrinate  (cytosol)
   Genes: APT59_RS19360

37. S-Adenosyl-L-methionine:uroporphyrin-III C-methyltransferase, EC 1.3.1.76
   NAD + Precorrin 2 → NADH + 2 H+ + Sirohydrochlorin  (cytosol)